Chloroalkane and chloroalkene degradation in Vibrio cholerae LMA3984-4
Subsystem of Path2Models BMID000000142366, a genome-scale metabolic model of Vibrio cholerae LMA3984-4. It holds 5 reactions and 2 genes.
The model assigns no subsystems; reactions are grouped by the KEGG pathway of their KEGG reaction, so a group may be only a fragment of its pathway. Arrows are two-way because the pipeline did not curate directions.

- H(+) + NADH(2-) + trans-3-Chloroallyl aldehyde <-> 3-chloroprop-2-en-1-ol + NAD(+) in the intracellular. trans-3-Chloro-2-propene-1-ol:NAD+ oxidoreductase (EC 1.1.1.1), encoded by VCLMA_A1771.
- H(+) + NADH(2-) + cis-3-Chloroallyl aldehyde <-> cis-3-chloroprop-2-en-1-ol + NAD(+) in the intracellular. cis-3-chloro-2-propene-1-ol:NAD+ oxidoreductase (EC 1.1.1.1), encoded by VCLMA_A1771.
- 2 H(+) + NADH(2-) + chloroacetate <-> chloroacetaldehyde + H2O + NAD(+) in the intracellular. Chloroacetaldehyde:NAD+ oxidoreductase (EC 1.2.1.-, 1.2.1.3), encoded by VCLMA_A1572.
- H2O + trans-3-Chloroallyl aldehyde <-> 2 H(+) + 3-chloroacrylate in the intracellular. R05237 (EC 1.2.1.3), encoded by VCLMA_A1572.
- H2O + cis-3-Chloroallyl aldehyde <-> 2 H(+) + cis-3-Chloroacrylic acid in the intracellular. R05238 (EC 1.2.1.3), encoded by VCLMA_A1572.